# Nicotinate and nicotinamide metabolism - Prosthecochloris sp. HL-130-GSB
KEGG pathway prs00760
Organism: Prosthecochloris sp. HL-130-GSB (Prokaryotes > Bacteria > Chlorobiota > Prosthecochloris)
Projected from a reference pathway through KEGG orthologs, so not all of it need apply to this organism.
Class: Metabolism > Metabolism of cofactors and vitamins

NAD biosynthesis, aspartate => quinolinate => NAD (module M00115, complete in this genome):
1. L-Aspartate => Iminoaspartate. L-Aspartate + Oxygen <=> Iminoaspartate + Hydrogen peroxide (R00481, EC 1.4.3.16). Catalysed by L-aspartate oxidase: B9H02_08050.
2. Iminoaspartate => Quinolinate. Quinolinate + 2 H2O + Orthophosphate <=> Iminoaspartate + Glycerone phosphate (R04292, EC 2.5.1.72). Catalysed by quinolinate synthase: B9H02_07990.
3. Quinolinate => Nicotinate D-ribonucleotide. Nicotinate D-ribonucleotide + Diphosphate + CO2 <=> Quinolinate + 5-Phospho-alpha-D-ribose 1-diphosphate (R03348, EC 2.4.2.19). Catalysed by nicotinate-nucleotide pyrophosphorylase (carboxylating): B9H02_09795.
4. Nicotinate D-ribonucleotide <=> Deamino-NAD+. ATP + Nicotinate D-ribonucleotide <=> Diphosphate + Deamino-NAD+ (R03005, EC 2.7.7.18). Catalysed by nicotinate-nucleotide adenylyltransferase: B9H02_10985.
5. Deamino-NAD+ => NAD+. ATP + Deamino-NAD+ + Ammonia <=> AMP + Diphosphate + NAD+ (R00189, EC 6.3.1.5). Catalysed by NAD+ synthase: B9H02_08055.

Further reactions:
* Succinate semialdehyde => Succinate. Succinate semialdehyde + NAD+ + H2O <=> Succinate + NADH + H+ (R00713, EC 1.2.1.16). Catalysed by succinate-semialdehyde dehydrogenase / glutarate-semialdehyde dehydrogenase: B9H02_09340.
* Succinate semialdehyde => Succinate. Succinate semialdehyde + NADP+ + H2O <=> Succinate + NADPH + H+ (R00714, EC 1.2.1.16, 1.2.1.79). Catalysed by succinate-semialdehyde dehydrogenase / glutarate-semialdehyde dehydrogenase: B9H02_09340.
* Nicotinate D-ribonucleotide => Nicotinate D-ribonucleoside. Nicotinate D-ribonucleotide + H2O <=> Nicotinate D-ribonucleoside + Orthophosphate (R03346, EC 3.1.3.5). Catalysed by 5'/3'-nucleotidase: B9H02_09255.
* Nicotinate D-ribonucleoside <=> Nicotinate. Nicotinate D-ribonucleoside + Orthophosphate <=> Nicotinate + alpha-D-Ribose 1-phosphate + H+ (R02295, EC 2.4.2.1). Catalysed by purine-nucleoside phosphorylase: B9H02_03400.
* Nicotinamide D-ribonucleotide <=> NAD+. ATP + Nicotinamide D-ribonucleotide <=> Diphosphate + NAD+ (R00137, EC 2.7.7.18). Catalysed by nicotinate-nucleotide adenylyltransferase: B9H02_10985.
* NAD+ => NADP+. ATP + NAD+ <=> ADP + NADP+ (R00104, EC 2.7.1.23). Catalysed by NAD+ kinase: B9H02_10635.
* Nicotinamide D-ribonucleotide => Nicotinamide-beta-riboside. Nicotinamide D-ribonucleotide + H2O <=> Nicotinamide-beta-riboside + Orthophosphate (R02323, EC 3.1.3.5). Catalysed by 5'/3'-nucleotidase: B9H02_09255.
* Nicotinamide-beta-riboside <=> Nicotinamide. Nicotinamide-beta-riboside + Orthophosphate <=> Nicotinamide + alpha-D-Ribose 1-phosphate (R02294, EC 2.4.2.1). Catalysed by purine-nucleoside phosphorylase: B9H02_03400.

Modules complete in this genome:
* NAD biosynthesis, aspartate => quinolinate => NAD (M00115)
